Aminosugar Metabolism in Helicobacter pylori 26695
Subsystem of iIT341 (SBRG/bigg_models), a genome-scale metabolic model of Helicobacter pylori 26695. It holds 7 reactions and 5 genes.

reaction | equation | compartment | EC | gene rule | PMID
G1PACT: Glucosamine-1-phosphate N-acetyltransferase | D-Glucosamine 1-phosphate + Acetyl-CoA -> H+ + N-Acetyl-D-glucosamine 1-phosphate + CoA | cytosol | 2.3.1.157, 2.3.1.4 | HP0683 | -
UAGDP: UDP-N-acetylglucosamine diphosphorylase | H+ + N-Acetyl-D-glucosamine 1-phosphate + UTP -> UDP-N-acetyl-D-glucosamine + Diphosphate | cytosol | 2.7.7.23 | HP0683 | -
UAGCVT: UDP-N-acetylglucosamine 1-carboxyvinyltransferase | Phosphoenolpyruvate + UDP-N-acetyl-D-glucosamine -> Phosphate + UDP-N-acetyl-3-O-(1-carboxyvinyl)-D-glucosamine | cytosol | 2.5.1.7 | HP0648 | -
UAPGR: UDP-N-acetylenolpyruvoylglucosamine reductase | UDP-N-acetyl-3-O-(1-carboxyvinyl)-D-glucosamine + H+ + NADPH -> UDP-N-acetylmuramate + NADP+ | cytosol | 1.3.1.98 | HP1418 | -
GF6PTA: Glutamine-fructose-6-phosphate transaminase | D-Fructose 6-phosphate + L-Glutamine -> L-Glutamate + D-Glucosamine 6-phosphate | cytosol | 2.6.1.16 | HP1532 | -
PGAMT: Phosphoglucosamine mutase | D-Glucosamine 1-phosphate <-> D-Glucosamine 6-phosphate | cytosol | 5.4.2.10 | HP0075 | -
UAGDP2 | H+ + D-Glucosamine 1-phosphate + UTP -> UDP-glucosamine + Diphosphate | cytosol | - | HP0683 | -

Genes: HP0683, HP1532, HP0075, HP0648, HP1418